Pentose phosphate pathway in an organism or community that the file does not name
Subsystem of bin_41 (msysbio/microbetag), a genome-scale metabolic model of an organism or community that the file does not name. It holds 15 reactions and 21 genes.
The model file names no subsystems; reactions are grouped by the subsystem or pathway that their identifiers have in BiGG, VMH, KEGG or MetaCyc, so a group may be only a fragment of its pathway.

1. 6-Phospho-D-glucono-1,5-lactone lactonohydrolase, EC 3.1.1.31
   6-phospho-D-glucono-1-5-lactone + H2O => H+ + 6-Phospho-D-gluconate  (cytosol)
   Genes: bin_41.peg.1625 or bin_41.peg.2072

2. 6-Phospho-D-gluconate:NADP+ 2-oxidoreductase (decarboxylating), EC 1.1.1.351, 1.1.1.44
   6-Phospho-D-gluconate + NADP => D-Ribulose5-phosphate + NADPH + CO2  (cytosol)
   Genes: bin_41.peg.2075

3. D-ribose-5-phosphate aldose-ketose-isomerase, EC 5.3.1.6
   ribose-5-phosphate <=> D-Ribulose5-phosphate  (cytosol)
   Genes: bin_41.peg.3225

4. D-Ribulose-5-phosphate 3-epimerase, EC 5.1.3.1
   D-Ribulose5-phosphate <=> D-Xylulose5-phosphate  (cytosol)
   Genes: bin_41.peg.2364

5. Sedoheptulose-7-phosphate:D-glyceraldehyde-3-phosphate glycolaldehyde transferase, EC 2.2.1.1
   Glyceraldehyde3-phosphate + Sedoheptulose7-phosphate <=> ribose-5-phosphate + D-Xylulose5-phosphate  (cytosol)
   Genes: bin_41.peg.7965 or bin_41.peg.3954 or bin_41.peg.7964 or bin_41.peg.3955 or bin_41.peg.2078

6. ATP:D-ribose-5-phosphate diphosphotransferase, EC 2.7.6.1
   ribose-5-phosphate + ATP <=> AMP + H+ + PRPP  (cytosol)
   Genes: bin_41.peg.299 or bin_41.peg.4548

7. D-Xylulose 5-phosphate D-glyceraldehyde-3-phosphate-lyase (adding phosphate; acetyl-phosphate-forming), EC 4.1.2.22, 4.1.2.9
   Phosphate + D-Xylulose5-phosphate => H2O + Glyceraldehyde3-phosphate + Acetylphosphate  (cytosol)
   Genes: bin_41.peg.3493

8. sedoheptulose-7-phosphate:D-glyceraldehyde-3-phosphate glyceronetransferase, EC 2.2.1.2
   Sedoheptulose7-phosphate + Glyceraldehyde3-phosphate <=> D-fructose-6-phosphate + D-Erythrose4-phosphate  (cytosol)
   Genes: bin_41.peg.2077

9. 2-deoxy-D-ribose-5-phosphate acetaldehyde-lyase (D-glyceraldehyde-3-phosphate-forming), EC 4.1.2.4
   deoxyribose-5-phosphate <=> Acetaldehyde + Glyceraldehyde3-phosphate  (cytosol)
   Genes: bin_41.peg.7556

10. ATP:D-ribose 5-phosphotransferase, EC 2.7.1.15
   ATP + D-Ribose => ADP + H+ + ribose-5-phosphate  (cytosol)
   Genes: bin_41.peg.3747 or bin_41.peg.618

11. D-gluconate hydro-lyase (2-dehydro-3-deoxy-D-gluconate-forming), EC 4.2.1.140, 4.2.1.39
   GLCN => H2O + 2-keto-3-deoxygluconate  (cytosol)
   Genes: bin_41.peg.394

12. ATP:2-dehydro-3-deoxy-D-gluconate 6-phosphotransferase, EC 2.7.1.178, 2.7.1.45
   ATP + 2-keto-3-deoxygluconate => 2-Keto-3-deoxy-6-phosphogluconate + ADP + H+  (cytosol)
   Genes: bin_41.peg.4797

13. Deoxyribokinase, EC 2.7.1.15
   ADP + H+ + deoxyribose-5-phosphate <=> Thyminose + ATP  (cytosol)
   Genes: bin_41.peg.3747 or bin_41.peg.618

14. ATP:(R)-glycerate 2-phosphotransferase, EC 2.7.1.-, 2.7.1.165, 2.7.1.31
   ATP + Glycerate => ADP + H+ + 2-Phospho-D-glycerate  (cytosol)
   Genes: bin_41.peg.6704

15. ATP:D-Gluconate 6-phosphotransferase, EC 2.7.1.12
   ATP + GLCN => ADP + H+ + 6-Phospho-D-gluconate  (cytosol)
   Genes: bin_41.peg.2079

Genes: bin_41.peg.299, bin_41.peg.4548, bin_41.peg.2075, bin_41.peg.1625, bin_41.peg.2072, bin_41.peg.3747, bin_41.peg.618, bin_41.peg.2077, bin_41.peg.3225, bin_41.peg.394, bin_41.peg.4797, bin_41.peg.7556, bin_41.peg.7965, bin_41.peg.3954, bin_41.peg.7964, bin_41.peg.3955, bin_41.peg.2078, bin_41.peg.6704, bin_41.peg.2079, bin_41.peg.3493, bin_41.peg.2364